# Carbon metabolism - Leptospira cinconiae
KEGG pathway lcin01200
Organism: Leptospira cinconiae (Prokaryotes > Bacteria > Spirochaetota > Leptospira)
Genes are placed on KEGG's reference pathway by orthology. The organism may not use every step.
Only part of this genome's gene assignments is listed here.
Class: Pathway map

Glycolysis, core module involving three-carbon compounds (module M00002, complete in this genome)
Step 1: Glycerone phosphate <=> D-Glyceraldehyde 3-phosphate. D-Glyceraldehyde 3-phosphate <=> Glycerone phosphate (R01015, EC 5.3.1.1). Catalysed by triosephosphate isomerase (TIM): tpiA (AB3N61_10690).
Step 2: D-Glyceraldehyde 3-phosphate <=> 3-Phospho-D-glyceroyl phosphate. D-Glyceraldehyde 3-phosphate + Orthophosphate + NAD+ <=> 3-Phospho-D-glyceroyl phosphate + NADH + H+ (R01061, EC 1.2.1.12). Catalysed by glyceraldehyde 3-phosphate dehydrogenase (phosphorylating): gap (AB3N61_10680).
Step 3: 3-Phospho-D-glyceroyl phosphate <=> 3-Phospho-D-glycerate. ATP + 3-Phospho-D-glycerate <=> ADP + 3-Phospho-D-glyceroyl phosphate (R01512, EC 2.7.2.3). Catalysed by phosphoglycerate kinase: pgk (AB3N61_10685).
Step 4: 3-Phospho-D-glycerate <=> 2-Phospho-D-glycerate. 2-Phospho-D-glycerate <=> 3-Phospho-D-glycerate (R01518, EC 5.4.2.12). Catalysed by 2,3-bisphosphoglycerate-independent phosphoglycerate mutase: gpmI (AB3N61_01720).
Step 5: 2-Phospho-D-glycerate <=> Phosphoenolpyruvate. 2-Phospho-D-glycerate <=> Phosphoenolpyruvate + H2O (R00658, EC 4.2.1.11). Catalysed by enolase 1/2/3: eno (AB3N61_07605).
Step 6: Phosphoenolpyruvate => Pyruvate. ATP + Pyruvate <=> ADP + Phosphoenolpyruvate (R00200, EC 2.7.1.40). Catalysed by pyruvate kinase: pyk (AB3N61_05020), pyk (AB3N61_18955).

Glycine cleavage system (module M00621, complete in this genome)
Step 1: Glycine + Lipoylprotein <=> [Protein]-S8-aminomethyldihydrolipoyllysine + CO2 (R03425, EC 1.4.4.2). Catalysed by glycine cleavage system P protein (glycine dehydrogenase): gcvP (AB3N61_01445).
Step 2: [Protein]-S8-aminomethyldihydrolipoyllysine + Tetrahydrofolate <=> Dihydrolipoylprotein + 5,10-Methylenetetrahydrofolate + Ammonia (R04125, EC 2.1.2.10). Catalysed by glycine cleavage system T protein (aminomethyltransferase): gcvT (AB3N61_01455).
Step 3: Dihydrolipoylprotein => Lipoylprotein. Dihydrolipoylprotein + NAD+ <=> Lipoylprotein + NADH + H+ (R03815, EC 1.8.1.4). Catalysed by dihydrolipoyl dehydrogenase: lpdA (AB3N61_06100), lpdA (AB3N61_12305).
Step 4: From the substrate of step 2: Glycine + Tetrahydrofolate => Ammonia + 5,10-Methylenetetrahydrofolate. Glycine + Tetrahydrofolate + NAD+ <=> 5,10-Methylenetetrahydrofolate + Ammonia + CO2 + NADH + H+ (R01221, EC 1.4.1.27). Catalysed by glycine cleavage system P protein (glycine dehydrogenase): gcvP; dihydrolipoyl dehydrogenase: lpdA; glycine cleavage system T protein (aminomethyltransferase): gcvT; glycine cleavage system H protein: gcvH (AB3N61_01450).

Serine biosynthesis, glycerate-3P => serine (module M00020, complete in this genome)
Step 1: 3-Phospho-D-glycerate => 3-Phosphonooxypyruvate. 3-Phospho-D-glycerate + NAD+ <=> 3-Phosphonooxypyruvate + NADH + H+ (R01513, EC 1.1.1.95). Catalysed by D-3-phosphoglycerate dehydrogenase / 2-oxoglutarate reductase: serA (AB3N61_07685).
Step 2: 3-Phosphonooxypyruvate => O-Phospho-L-serine. O-Phospho-L-serine + 2-Oxoglutarate <=> 3-Phosphonooxypyruvate + L-Glutamate (R04173, EC 2.6.1.52). Catalysed by phosphoserine aminotransferase: serC (AB3N61_15875).
Step 3: O-Phospho-L-serine => L-Serine. O-Phospho-L-serine + H2O <=> L-Serine + Orthophosphate (R00582, EC 3.1.3.3). Catalysed by phosphoserine phosphatase: serB (AB3N61_08225).

Pentose phosphate pathway, non-oxidative phase, fructose-6P => ribose-5P (module M00007, complete in this genome)
Step 1: D-Fructose 6-phosphate + D-Glyceraldehyde 3-phosphate <=> D-Erythrose 4-phosphate + D-Xylulose 5-phosphate. Reaction R01067.
Step 2: D-Erythrose 4-phosphate + D-Fructose 6-phosphate <=> Sedoheptulose 7-phosphate + D-Glyceraldehyde 3-phosphate. Sedoheptulose 7-phosphate + D-Glyceraldehyde 3-phosphate <=> D-Erythrose 4-phosphate + D-Fructose 6-phosphate (R08575, EC 2.2.1.2). Catalysed by transaldolase: fsa (AB3N61_09550).
Step 3: Sedoheptulose 7-phosphate + D-Glyceraldehyde 3-phosphate <=> D-Ribose 5-phosphate + D-Xylulose 5-phosphate. Reaction R01641.
Step 4: D-Xylulose 5-phosphate <=> D-Ribulose 5-phosphate. D-Ribulose 5-phosphate <=> D-Xylulose 5-phosphate (R01529, EC 5.1.3.1). Catalysed by ribulose-phosphate 3-epimerase: rpe (AB3N61_08855).
Step 5: D-Ribulose 5-phosphate <=> D-Ribose 5-phosphate. D-Ribose 5-phosphate <=> D-Ribulose 5-phosphate (R01056, EC 5.3.1.6). Catalysed by ribose 5-phosphate isomerase B: rpiB (AB3N61_15885).

Cysteine biosynthesis, serine => cysteine (module M00021, complete in this genome)
Step 1: L-Serine => O-Acetyl-L-serine. L-Serine + Acetyl-CoA <=> O-Acetyl-L-serine + CoA (R00586, EC 2.3.1.30). Catalysed by serine O-acetyltransferase: cysE (AB3N61_00280), epsC (AB3N61_13255).
Step 2: O-Acetyl-L-serine + Hydrogen sulfide => L-Cysteine. O-Acetyl-L-serine + Hydrogen sulfide <=> L-Cysteine + Acetate (R00897, EC 2.5.1.47). Catalysed by cysteine synthase: AB3N61_05965.

Further reactions
  (R)-Methylmalonyl-CoA <=> Succinyl-CoA (R00833, EC 5.4.99.2). Catalysed by methylmalonyl-CoA mutase: scpA (AB3N61_17680).
  Fumarate <=> (S)-Malate. (S)-Malate <=> Fumarate + H2O (R01082, EC 4.2.1.2). Catalysed by fumarate hydratase, class II: fumC (AB3N61_00945).
  Crotonoyl-CoA <=> (S)-3-Hydroxybutanoyl-CoA. (S)-3-Hydroxybutanoyl-CoA <=> Crotonoyl-CoA + H2O (R03026, EC 4.2.1.150). Catalysed by short-chain-enoyl-CoA hydratase: AB3N61_05355.
  Acetoacetyl-CoA <=> Acetyl-CoA. 2 Acetyl-CoA <=> CoA + Acetoacetyl-CoA (R00238, EC 2.3.1.9). Catalysed by acetyl-CoA C-acetyltransferase: AB3N61_13340.
  Succinate <=> Succinyl-CoA. ATP + Succinate + CoA <=> ADP + Orthophosphate + Succinyl-CoA (R00405, EC 6.2.1.5). Catalysed by succinyl-CoA synthetase alpha subunit: sucD (AB3N61_11795); succinyl-CoA synthetase beta subunit: sucC (AB3N61_11790).
  Crotonoyl-CoA => (2S)-Ethylmalonyl-CoA. (2S)-Ethylmalonyl-CoA + NADP+ <=> Crotonoyl-CoA + CO2 + NADPH + H+ (R09291, EC 1.3.1.85). Catalysed by crotonyl-CoA carboxylase/reductase: ccrA (AB3N61_01935).
  D-Fructose 1,6-bisphosphate => D-Fructose 6-phosphate. D-Fructose 1,6-bisphosphate + H2O <=> D-Fructose 6-phosphate + Orthophosphate (R00762, EC 3.1.3.11). Catalysed by fructose-1,6-bisphosphatase I: fbp (AB3N61_08545).
  Glycine => L-Serine. 5,10-Methylenetetrahydrofolate + Glycine + H2O <=> Tetrahydrofolate + L-Serine (R00945, EC 2.1.2.1). Catalysed by glycine hydroxymethyltransferase: glyA (AB3N61_12345).
  Acetate => Acetyl-CoA. ATP + Acetate + CoA <=> AMP + Diphosphate + Acetyl-CoA (R00235, EC 6.2.1.1). Catalysed by acetyl-CoA synthetase: acs (AB3N61_00610).
  10-Formyltetrahydrofolate => 5,10-Methenyltetrahydrofolate. 5,10-Methenyltetrahydrofolate + H2O <=> 10-Formyltetrahydrofolate + H+ (R01655, EC 3.5.4.9). Catalysed by methylenetetrahydrofolate dehydrogenase (NADP+) / methenyltetrahydrofolate cyclohydrolase: folD (AB3N61_07510).
  5,10-Methenyltetrahydrofolate => 5,10-Methylenetetrahydrofolate. 5,10-Methylenetetrahydrofolate + NADP+ <=> 5,10-Methenyltetrahydrofolate + NADPH (R01220, EC 1.5.1.5). Catalysed by methylenetetrahydrofolate dehydrogenase (NADP+) / methenyltetrahydrofolate cyclohydrolase: folD.
  5,10-Methylenetetrahydrofolate => 5-Methyltetrahydrofolate. 5-Methyltetrahydrofolate + NAD+ <=> 5,10-Methylenetetrahydrofolate + NADH + H+ (R07168, EC 1.5.1.54). Catalysed by methylenetetrahydrofolate reductase (NADH): metF (AB3N61_17085).
  Oxaloacetate => Phosphoenolpyruvate. ATP + Oxaloacetate <=> ADP + Phosphoenolpyruvate + CO2 (R00341, EC 4.1.1.49). Catalysed by phosphoenolpyruvate carboxykinase (ATP): pckA (AB3N61_16075).
  Oxaloacetate + Acetyl-CoA <=> Citrate. Citrate + CoA <=> Acetyl-CoA + H2O + Oxaloacetate (R00351, EC 2.3.3.1). Catalysed by citrate synthase: AB3N61_13570.
  Pyruvate => Acetyl-CoA. Pyruvate + CoA + NAD+ <=> Acetyl-CoA + CO2 + NADH + H+ (R00209, EC 1.2.1.104). Catalysed by pyruvate dehydrogenase E1 component subunit alpha: pdhA (AB3N61_07735); pyruvate dehydrogenase E1 component subunit beta: AB3N61_07730; dihydrolipoyl dehydrogenase: lpdA; pyruvate dehydrogenase E2 component (dihydrolipoyllysine-residue acetyltransferase): AB3N61_07725.
  2-Oxoglutarate => Succinyl-CoA. 2-Oxoglutarate + CoA + NAD+ <=> Succinyl-CoA + CO2 + NADH + H+ (R08549, EC 1.2.1.105). Catalysed by dihydrolipoyl dehydrogenase: lpdA; 2-oxoglutarate dehydrogenase E2 component (dihydrolipoamide succinyltransferase): odhB (AB3N61_12310).
  L-Serine => Ammonia + Pyruvate. L-Serine <=> Pyruvate + Ammonia (R00220, EC 4.3.1.19). Catalysed by threonine dehydratase: ilvA (AB3N61_10440).

Modules complete in this genome
  Serine biosynthesis, glycerate-3P => serine (M00020)
  Cysteine biosynthesis, serine => cysteine (M00021)
  Citrate cycle, first carbon oxidation, oxaloacetate => 2-oxoglutarate (M00010)
  Citrate cycle, second carbon oxidation, 2-oxoglutarate => oxaloacetate (M00011)
  Glycolysis, core module involving three-carbon compounds (M00002)
  Glycolysis (Embden-Meyerhof pathway), glucose => pyruvate (M00001)
  Pentose phosphate pathway, non-oxidative phase, fructose-6P => ribose-5P (M00007)
  Glycine cleavage system (M00621)
  Pyruvate oxidation, pyruvate => acetyl-CoA (M00307)
